Thiamine metabolism in an organism or community that the file does not name
Subsystem of S89_minglc_871_04-11-2021 (andreas-wagner-uzh/community-assembly-2022), a genome-scale metabolic model of an organism or community that the file does not name. It holds 3 reactions.
The model file names no subsystems; reactions are grouped by the subsystem or pathway that their identifiers have in BiGG, VMH, KEGG or MetaCyc, so a group may be only a fragment of its pathway.

1. ATP:thiamin pyrophosphotransferase (R00619)
   ATP + thm -> AMP + TPP  (cytosol)

2. Thiamin hydrolase (R02133)
   H2O + thm -> H+ + 4ahmmp + 4mhetz  (cytosol)

3. 1-Deoxy-D-xylulose-5-phosphate pyruvate-lyase (carboxylating) (R05636)
   Pyruvate + Glyceraldehyde3-phosphate -> CO2 + dxyl5p  (cytosol)